# Metabolic pathways - Aspergillus fischeri (part 2 of 10)
KEGG pathway nfi01100
Organism: Aspergillus fischeri (Eukaryotes > Fungi > Ascomycetes > Eurotiomycetes)
Genes are placed on KEGG's reference pathway by orthology. The organism may not use every step.

Lysine biosynthesis, AAA pathway, 2-oxoglutarate => 2-aminoadipate => lysine (module M00030, complete in this genome)
Step 2: (R)-2-Hydroxybutane-1,2,4-tricarboxylate <=> (Z)-But-1-ene-1,2,4-tricarboxylate. (R)-2-Hydroxybutane-1,2,4-tricarboxylate <=> (Z)-But-1-ene-1,2,4-tricarboxylate + H2O (R03444, EC 4.2.1.-). Catalysed by homoaconitase: NFIA_017880.
Step 3: (Z)-But-1-ene-1,2,4-tricarboxylate <=> Homoisocitrate. Homoisocitrate <=> (Z)-But-1-ene-1,2,4-tricarboxylate + H2O (R04371, EC 4.2.1.36). Catalysed by homoaconitate hydratase: NFIA_078420.
Step 4: Homoisocitrate <=> 2-Oxoadipate. Homoisocitrate + NAD+ <=> 2-Oxoadipate + CO2 + NADH + H+ (R01934, EC 1.1.1.87). Catalysed by homoisocitrate dehydrogenase: NFIA_053070.
Step 5: 2-Oxoadipate <=> L-2-Aminoadipate. L-2-Aminoadipate + 2-Oxoglutarate <=> 2-Oxoadipate + L-Glutamate (R01939, EC 2.6.1.39). Catalysed by aromatic amino acid aminotransferase I / 2-aminoadipate transaminase: NFIA_088830.
Step 6: L-2-Aminoadipate <=> L-2-Aminoadipate adenylate. L-2-Aminoadipate + ATP <=> L-2-Aminoadipate adenylate + Diphosphate (R03098, EC 1.2.1.95). Catalysed by L-2-aminoadipate reductase: NFIA_105160.
Step 7: L-2-Aminoadipate adenylate <=> alpha-Aminoadipoyl-S-acyl enzyme. L-2-Aminoadipate adenylate + Holo-Lys2 <=> alpha-Aminoadipoyl-S-acyl enzyme + AMP (R04863, EC 1.2.1.95). Catalysed by L-2-aminoadipate reductase: NFIA_105160.
Step 8: alpha-Aminoadipoyl-S-acyl enzyme <=> L-2-Aminoadipate 6-semialdehyde. alpha-Aminoadipoyl-S-acyl enzyme + NADPH + H+ <=> L-2-Aminoadipate 6-semialdehyde + Holo-Lys2 + NADP+ (R04390, EC 1.2.1.95). Catalysed by L-2-aminoadipate reductase: NFIA_105160.
Step 9: L-2-Aminoadipate 6-semialdehyde <=> N6-(L-1,3-Dicarboxypropyl)-L-lysine. N6-(L-1,3-Dicarboxypropyl)-L-lysine + NADP+ + H2O <=> L-Glutamate + L-2-Aminoadipate 6-semialdehyde + NADPH + H+ (R02315, EC 1.5.1.10). Catalysed by saccharopine dehydrogenase (NADP+, L-glutamate forming): NFIA_105250.
Step 10: N6-(L-1,3-Dicarboxypropyl)-L-lysine <=> L-Lysine. N6-(L-1,3-Dicarboxypropyl)-L-lysine + NAD+ + H2O <=> L-Lysine + 2-Oxoglutarate + NADH + H+ (R00715, EC 1.5.1.7). Catalysed by saccharopine dehydrogenase (NAD+, L-lysine forming): NFIA_065620.

De novo purine biosynthesis, PRPP + glutamine => IMP (module M00048, complete in this genome)
Step 1: 5-Phospho-alpha-D-ribose 1-diphosphate + L-Glutamine <=> 5-Phosphoribosylamine. 5-Phosphoribosylamine + Diphosphate + L-Glutamate <=> L-Glutamine + 5-Phospho-alpha-D-ribose 1-diphosphate + H2O (R01072, EC 2.4.2.14). Catalysed by amidophosphoribosyltransferase: NFIA_050270.
Step 2: 5-Phosphoribosylamine <=> 5'-Phosphoribosylglycinamide. ATP + 5-Phosphoribosylamine + Glycine <=> ADP + Orthophosphate + 5'-Phosphoribosylglycinamide (R04144, EC 6.3.4.13). Catalysed by phosphoribosylamine--glycine ligase / phosphoribosylformylglycinamidine cyclo-ligase: NFIA_051280.
Step 3: 5'-Phosphoribosylglycinamide <=> 5'-Phosphoribosyl-N-formylglycinamide. 10-Formyltetrahydrofolate + 5'-Phosphoribosylglycinamide <=> Tetrahydrofolate + 5'-Phosphoribosyl-N-formylglycinamide (R04325, EC 2.1.2.2). Catalysed by phosphoribosylglycinamide formyltransferase: NFIA_086170.
Step 4: 5'-Phosphoribosyl-N-formylglycinamide <=> 2-(Formamido)-N1-(5'-phosphoribosyl)acetamidine. ATP + 5'-Phosphoribosyl-N-formylglycinamide + L-Glutamine + H2O <=> ADP + Orthophosphate + 2-(Formamido)-N1-(5'-phosphoribosyl)acetamidine + L-Glutamate (R04463, EC 6.3.5.3). Catalysed by phosphoribosylformylglycinamidine synthase: NFIA_039380.
Step 5: 2-(Formamido)-N1-(5'-phosphoribosyl)acetamidine <=> Aminoimidazole ribotide. ATP + 2-(Formamido)-N1-(5'-phosphoribosyl)acetamidine <=> ADP + Orthophosphate + Aminoimidazole ribotide (R04208, EC 6.3.3.1). Catalysed by phosphoribosylamine--glycine ligase / phosphoribosylformylglycinamidine cyclo-ligase: NFIA_051280.
Step 6: Aminoimidazole ribotide <=> 5-Carboxyamino-1-(5-phospho-D-ribosyl)imidazole. Reaction R07404. No gene is listed for this step.
Step 7: 5-Carboxyamino-1-(5-phospho-D-ribosyl)imidazole <=> 1-(5-Phospho-D-ribosyl)-5-amino-4-imidazolecarboxylate. Reaction R07405. No gene is listed for this step.
Alternative to steps 6-7: Aminoimidazole ribotide <=> 1-(5-Phospho-D-ribosyl)-5-amino-4-imidazolecarboxylate. 1-(5-Phospho-D-ribosyl)-5-amino-4-imidazolecarboxylate <=> Aminoimidazole ribotide + CO2 (R04209, EC 4.1.1.21). Catalysed by phosphoribosylaminoimidazole carboxylase: NFIA_103710.
Step 8: 1-(5-Phospho-D-ribosyl)-5-amino-4-imidazolecarboxylate <=> 1-(5'-Phosphoribosyl)-5-amino-4-(N-succinocarboxamide)-imidazole. ATP + 1-(5-Phospho-D-ribosyl)-5-amino-4-imidazolecarboxylate + L-Aspartate <=> ADP + Orthophosphate + 1-(5'-Phosphoribosyl)-5-amino-4-(N-succinocarboxamide)-imidazole (R04591, EC 6.3.2.6). Catalysed by phosphoribosylaminoimidazole-succinocarboxamide synthase: NFIA_071050.
Step 9: 1-(5'-Phosphoribosyl)-5-amino-4-(N-succinocarboxamide)-imidazole <=> 1-(5'-Phosphoribosyl)-5-amino-4-imidazolecarboxamide. 1-(5'-Phosphoribosyl)-5-amino-4-(N-succinocarboxamide)-imidazole <=> Fumarate + 1-(5'-Phosphoribosyl)-5-amino-4-imidazolecarboxamide (R04559, EC 4.3.2.2). Catalysed by adenylosuccinate lyase: NFIA_087140.
Step 10: 1-(5'-Phosphoribosyl)-5-amino-4-imidazolecarboxamide <=> 1-(5'-Phosphoribosyl)-5-formamido-4-imidazolecarboxamide. 10-Formyltetrahydrofolate + 1-(5'-Phosphoribosyl)-5-amino-4-imidazolecarboxamide <=> Tetrahydrofolate + 1-(5'-Phosphoribosyl)-5-formamido-4-imidazolecarboxamide (R04560, EC 2.1.2.3). Catalysed by phosphoribosylaminoimidazolecarboxamide formyltransferase / IMP cyclohydrolase: NFIA_108500.
Step 11: 1-(5'-Phosphoribosyl)-5-formamido-4-imidazolecarboxamide <=> IMP. IMP + H2O <=> 1-(5'-Phosphoribosyl)-5-formamido-4-imidazolecarboxamide (R01127, EC 3.5.4.10). Catalysed by phosphoribosylaminoimidazolecarboxamide formyltransferase / IMP cyclohydrolase: NFIA_108500.

Glycolysis (Embden-Meyerhof pathway), glucose => pyruvate (module M00001, complete in this genome)
Step 1: alpha-D-Glucose <=> alpha-D-Glucose 6-phosphate. ATP + alpha-D-Glucose <=> ADP + alpha-D-Glucose 6-phosphate (R01786, EC 2.7.1.1). Catalysed by hexokinase: NFIA_025000, NFIA_032670, NFIA_048520, NFIA_050510, NFIA_082630, NFIA_091590.
Step 2: alpha-D-Glucose 6-phosphate <=> D-Fructose 6-phosphate. Reaction R13199 (NFIA_085240), as in step 9 of module M00004.
Step 3: D-Fructose 6-phosphate <=> D-Fructose 1,6-bisphosphate. ATP + D-Fructose 6-phosphate <=> ADP + D-Fructose 1,6-bisphosphate (R00756, EC 2.7.1.11). Catalysed by 6-phosphofructokinase 1: NFIA_044540.
Step 4: D-Fructose 1,6-bisphosphate <=> Glycerone phosphate + D-Glyceraldehyde 3-phosphate (R01068, EC 4.1.2.13). Catalysed by fructose-bisphosphate aldolase, class II: NFIA_065640, NFIA_076970.
Step 5: Glycerone phosphate <=> D-Glyceraldehyde 3-phosphate. D-Glyceraldehyde 3-phosphate <=> Glycerone phosphate (R01015, EC 5.3.1.1). Catalysed by triosephosphate isomerase (TIM): NFIA_073610, NFIA_086320.
Step 6: D-Glyceraldehyde 3-phosphate <=> 3-Phospho-D-glyceroyl phosphate. D-Glyceraldehyde 3-phosphate + Orthophosphate + NAD+ <=> 3-Phospho-D-glyceroyl phosphate + NADH + H+ (R01061, EC 1.2.1.12). Catalysed by glyceraldehyde 3-phosphate dehydrogenase (phosphorylating): NFIA_040150, NFIA_041130, NFIA_096280.
Step 7: 3-Phospho-D-glyceroyl phosphate <=> 3-Phospho-D-glycerate. ATP + 3-Phospho-D-glycerate <=> ADP + 3-Phospho-D-glyceroyl phosphate (R01512, EC 2.7.2.3). Catalysed by phosphoglycerate kinase: NFIA_015330.
Step 8: 3-Phospho-D-glycerate <=> 2-Phospho-D-glycerate. 2-Phospho-D-glycerate <=> 3-Phospho-D-glycerate (R01518, EC 5.4.2.12). Catalysed by 2,3-bisphosphoglycerate-independent phosphoglycerate mutase: NFIA_067840.
Step 9: 2-Phospho-D-glycerate <=> Phosphoenolpyruvate. 2-Phospho-D-glycerate <=> Phosphoenolpyruvate + H2O (R00658, EC 4.2.1.11). Catalysed by enolase 1/2/3: NFIA_052420.
Step 10: Phosphoenolpyruvate <=> Pyruvate. ATP + Pyruvate <=> ADP + Phosphoenolpyruvate (R00200, EC 2.7.1.40). Catalysed by pyruvate kinase: NFIA_053110.

Leucine degradation, leucine => acetoacetate + acetyl-CoA (module M00036, complete in this genome)
Step 1: L-Leucine <=> 4-Methyl-2-oxopentanoate. L-Leucine + 2-Oxoglutarate <=> 4-Methyl-2-oxopentanoate + L-Glutamate (R01090, EC 2.6.1.42). Catalysed by branched-chain amino acid aminotransferase: NFIA_022950, NFIA_085800, NFIA_109980.
Step 2: 4-Methyl-2-oxopentanoate + Enzyme N6-(lipoyl)lysine => [Dihydrolipoyllysine-residue (2-methylpropanoyl)transferase] S-(3-methylbutanoyl)dihydrolipoyllysine. 4-Methyl-2-oxopentanoate + Thiamin diphosphate <=> 3-Methyl-1-hydroxybutyl-ThPP + CO2 (R07601, EC 1.2.4.4). Catalysed by 2-oxoisovalerate dehydrogenase E1 component subunit alpha: NFIA_054480; 2-oxoisovalerate dehydrogenase E1 component subunit beta: NFIA_002400. Then: 3-Methyl-1-hydroxybutyl-ThPP + Enzyme N6-(lipoyl)lysine <=> [Dihydrolipoyllysine-residue (2-methylpropanoyl)transferase] S-(3-methylbutanoyl)dihydrolipoyllysine + Thiamin diphosphate (R07602, EC 1.2.4.4). Catalysed by 2-oxoisovalerate dehydrogenase E1 component subunit alpha: NFIA_054480; 2-oxoisovalerate dehydrogenase E1 component subunit beta: NFIA_002400.
Step 3: [Dihydrolipoyllysine-residue (2-methylpropanoyl)transferase] S-(3-methylbutanoyl)dihydrolipoyllysine <=> 3-Methylbutanoyl-CoA + Enzyme N6-(dihydrolipoyl)lysine. 3-Methylbutanoyl-CoA + Enzyme N6-(dihydrolipoyl)lysine <=> CoA + [Dihydrolipoyllysine-residue (2-methylpropanoyl)transferase] S-(3-methylbutanoyl)dihydrolipoyllysine (R04097, EC 2.3.1.168). Catalysed by 2-oxoisovalerate dehydrogenase E2 component (dihydrolipoyl transacylase): NFIA_104230.
Step 4: Enzyme N6-(dihydrolipoyl)lysine <=> Enzyme N6-(lipoyl)lysine. Reaction R07618 (NFIA_034470), as in step 6 of module M00009.
Step 5: From the product of step 3: 3-Methylbutanoyl-CoA <=> 3-Methylcrotonyl-CoA. 3-Methylbutanoyl-CoA + FAD <=> 3-Methylcrotonyl-CoA + FADH2 (R04095, EC 1.3.8.4, 1.3.8.7). Catalysed by acyl-CoA dehydrogenase: NFIA_027790, NFIA_036620; isovaleryl-CoA dehydrogenase: NFIA_078380.
Step 6: 3-Methylcrotonyl-CoA <=> 3-Methylglutaconyl-CoA. ATP + 3-Methylcrotonyl-CoA + HCO3- <=> ADP + Orthophosphate + 3-Methylglutaconyl-CoA (R04138, EC 6.4.1.4). Catalysed by 3-methylcrotonyl-CoA carboxylase alpha subunit: NFIA_078400; 3-methylcrotonyl-CoA carboxylase beta subunit: NFIA_078370.
Step 7: 3-Methylglutaconyl-CoA <=> (S)-3-Hydroxy-3-methylglutaryl-CoA. (S)-3-Hydroxy-3-methylglutaryl-CoA <=> 3-Methylglutaconyl-CoA + H2O (R02085, EC 4.2.1.18). Catalysed by methylglutaconyl-CoA hydratase: NFIA_065820.
Step 8: (S)-3-Hydroxy-3-methylglutaryl-CoA <=> Acetoacetate. (S)-3-Hydroxy-3-methylglutaryl-CoA <=> Acetyl-CoA + Acetoacetate (R01360, EC 4.1.3.4). Catalysed by hydroxymethylglutaryl-CoA lyase: NFIA_087590, NFIA_114450.

Methionine biosynthesis, aspartate => homoserine => methionine (module M00017, complete in this genome)
Step 1: L-Aspartate <=> 4-Phospho-L-aspartate. ATP + L-Aspartate <=> ADP + 4-Phospho-L-aspartate (R00480, EC 2.7.2.4). Catalysed by aspartate kinase: NFIA_037460.
Step 2: 4-Phospho-L-aspartate <=> L-Aspartate 4-semialdehyde. L-Aspartate 4-semialdehyde + Orthophosphate + NADP+ <=> 4-Phospho-L-aspartate + NADPH + H+ (R02291, EC 1.2.1.11). Catalysed by aspartate-semialdehyde dehydrogenase: NFIA_070420.
Step 3: L-Aspartate 4-semialdehyde <=> L-Homoserine. L-Homoserine + NAD+ <=> L-Aspartate 4-semialdehyde + NADH + H+ (R01773, EC 1.1.1.3). Catalysed by homoserine dehydrogenase: NFIA_065670. Alternatively: L-Homoserine + NADP+ <=> L-Aspartate 4-semialdehyde + NADPH + H+ (R01775, EC 1.1.1.3). Catalysed by homoserine dehydrogenase: NFIA_065670.
Step 4: L-Homoserine <=> O-Succinyl-L-homoserine. Succinyl-CoA + L-Homoserine <=> CoA + O-Succinyl-L-homoserine (R01777, EC 2.3.1.46). Catalysed by homoserine O-acetyltransferase/O-succinyltransferase: NFIA_080050.
Step 5: O-Succinyl-L-homoserine <=> L-Cystathionine. O-Succinyl-L-homoserine + L-Cysteine <=> L-Cystathionine + Succinate (R03260, EC 2.5.1.48). Catalysed by cystathionine gamma-synthase: NFIA_071710.
Step 6: From the product of step 3: L-Homoserine <=> O-Phospho-L-homoserine. ATP + L-Homoserine <=> ADP + O-Phospho-L-homoserine (R01771, EC 2.7.1.39). Catalysed by homoserine kinase: NFIA_037310.
Step 7: O-Phospho-L-homoserine <=> L-Cystathionine. Reaction R13363. No gene is listed for this step.
Step 8: L-Cystathionine <=> L-Homocysteine. L-Cystathionine + H2O <=> L-Homocysteine + Ammonia + Pyruvate (R01286, EC 4.4.1.13). Catalysed by cysteine-S-conjugate beta-lyase: NFIA_029440.
Step 9: L-Homocysteine <=> L-Methionine. 5-Methyltetrahydropteroyltri-L-glutamate + L-Homocysteine <=> Tetrahydropteroyltri-L-glutamate + L-Methionine (R04405, EC 2.1.1.14). Catalysed by 5-methyltetrahydropteroyltriglutamate--homocysteine methyltransferase: NFIA_108860.

Fumitremorgin alkaloid biosynthesis, tryptophan + proline => fumitremorgin C/A (module M00786, complete in this genome)
Step 1: L-Tryptophan + L-Proline <=> Brevianamide F. L-Tryptophan + L-Proline + 2 ATP <=> Brevianamide F + 2 AMP + 2 Diphosphate (R10661). Catalysed by brevianamide F synthase: NFIA_093690.
Step 2: Brevianamide F <=> Tryprostatin B. Dimethylallyl diphosphate + Brevianamide F <=> Diphosphate + Tryprostatin B (R10340, EC 2.5.1.106). Catalysed by tryprostatin B synthase: NFIA_093720.
Step 3: Tryprostatin B <=> 6-Hydroxytryprostatin B. Tryprostatin B + [Reduced NADPH---hemoprotein reductase] + Oxygen <=> 6-Hydroxytryprostatin B + [Oxidized NADPH---hemoprotein reductase] + H2O (R10321, EC 1.14.14.118). Catalysed by tryprostatin B 6-hydroxylase: NFIA_093700.
Step 4: 6-Hydroxytryprostatin B <=> Tryprostatin A. S-Adenosyl-L-methionine + 6-Hydroxytryprostatin B <=> S-Adenosyl-L-homocysteine + Tryprostatin A (R10588, EC 2.1.1.293). Catalysed by 6-hydroxytryprostatin B O-methyltransferase: NFIA_093710.
Step 5: Tryprostatin A <=> Fumitremorgin C. Tryprostatin A + [Reduced NADPH---hemoprotein reductase] + Oxygen <=> Fumitremorgin C + [Oxidized NADPH---hemoprotein reductase] + 2 H2O (R10416, EC 1.14.19.71). Catalysed by fumitremorgin C synthase: NFIA_093730.
Step 6: Fumitremorgin C <=> 12alpha,13alpha-Dihydroxyfumitremorgin C. Fumitremorgin C + 2 [Reduced NADPH---hemoprotein reductase] + 2 Oxygen <=> 12alpha,13alpha-Dihydroxyfumitremorgin C + 2 [Oxidized NADPH---hemoprotein reductase] + 2 H2O (R10414, EC 1.14.14.119). Catalysed by fumitremorgin C monooxygenase: NFIA_093750.
Step 7: 12alpha,13alpha-Dihydroxyfumitremorgin C <=> Fumitremorgin B. Dimethylallyl diphosphate + 12alpha,13alpha-Dihydroxyfumitremorgin C <=> Diphosphate + Fumitremorgin B (R10457, EC 2.5.1.110). Catalysed by 12alpha,13alpha-dihydroxyfumitremorgin C prenyltransferase: NFIA_093760.
Step 8: Fumitremorgin B <=> Verruculogen. Fumitremorgin B + 2-Oxoglutarate + 2 Oxygen + Reduced acceptor <=> Verruculogen + Succinate + CO2 + H2O + Acceptor (R10445, EC 1.14.11.38). Catalysed by verruculogen synthase: NFIA_045530, NFIA_093740.
Step 9: Verruculogen <=> Fumitremorgin A. Dimethylallyl diphosphate + Verruculogen <=> Diphosphate + Fumitremorgin A (R10341, EC 2.5.1.107). Catalysed by verruculogen prenyltransferase: NFIA_093400.

Deoxyribonucleotide biosynthesis, ADP/GDP/CDP/UDP => dATP/dGTP/dCTP/dUTP (module M00053, complete in this genome)
Step 1: ADP <=> dADP. dADP + Thioredoxin disulfide + H2O <=> Thioredoxin + ADP (R02017, EC 1.17.4.1). Catalysed by ribonucleoside-diphosphate reductase subunit M1: NFIA_109530; ribonucleoside-diphosphate reductase subunit M2: NFIA_074900.
Step 2: dADP <=> dATP. ATP + dADP <=> ADP + dATP (R01137, EC 2.7.4.6). Catalysed by nucleoside-diphosphate kinase: NFIA_038620.
Step 3: New starting compound: GDP <=> dGDP. dGDP + Thioredoxin disulfide + H2O <=> GDP + Thioredoxin (R02019, EC 1.17.4.1). Catalysed by ribonucleoside-diphosphate reductase subunit M1: NFIA_109530; ribonucleoside-diphosphate reductase subunit M2: NFIA_074900.
Step 4: dGDP <=> dGTP. ATP + dGDP <=> ADP + dGTP (R01857, EC 2.7.4.6). Catalysed by nucleoside-diphosphate kinase: NFIA_038620.
Step 5: New starting compound: CDP <=> dCDP. dCDP + Thioredoxin disulfide + H2O <=> Thioredoxin + CDP (R02024, EC 1.17.4.1). Catalysed by ribonucleoside-diphosphate reductase subunit M1: NFIA_109530; ribonucleoside-diphosphate reductase subunit M2: NFIA_074900.
Step 6: dCDP <=> dCTP. ATP + dCDP <=> ADP + dCTP (R02326, EC 2.7.4.6). Catalysed by nucleoside-diphosphate kinase: NFIA_038620.
Step 7: New starting compound: UDP <=> dUDP. dUDP + Thioredoxin disulfide + H2O <=> Thioredoxin + UDP (R02018, EC 1.17.4.1). Catalysed by ribonucleoside-diphosphate reductase subunit M1: NFIA_109530; ribonucleoside-diphosphate reductase subunit M2: NFIA_074900.
Step 8: dUDP <=> dUTP. ATP + dUDP <=> ADP + dUTP (R02331, EC 2.7.4.6). Catalysed by nucleoside-diphosphate kinase: NFIA_038620.

Gluconeogenesis, oxaloacetate => fructose-6P (module M00003, complete in this genome)
Step 1: Oxaloacetate <=> Phosphoenolpyruvate. ATP + Oxaloacetate <=> ADP + Phosphoenolpyruvate + CO2 (R00341, EC 4.1.1.49). Catalysed by phosphoenolpyruvate carboxykinase (ATP): NFIA_053390.
Step 2: Phosphoenolpyruvate <=> 2-Phospho-D-glycerate. Reaction R00658 (NFIA_052420), as in step 9 of module M00001.
Step 3: 2-Phospho-D-glycerate <=> 3-Phospho-D-glycerate. Reaction R01518 (NFIA_067840), as in step 8 of module M00001.
Step 4: 3-Phospho-D-glycerate <=> 3-Phospho-D-glyceroyl phosphate. Reaction R01512 (NFIA_015330), as in step 7 of module M00001.
Step 5: 3-Phospho-D-glyceroyl phosphate <=> D-Glyceraldehyde 3-phosphate. Reaction R01061 (NFIA_040150, NFIA_041130, NFIA_096280), as in step 6 of module M00001.
Step 6: D-Glyceraldehyde 3-phosphate <=> Glycerone phosphate. Reaction R01015 (NFIA_073610, NFIA_086320), as in step 5 of module M00001.
Step 7: Glycerone phosphate + D-Glyceraldehyde 3-phosphate <=> D-Fructose 1,6-bisphosphate. Reaction R01068 (NFIA_065640, NFIA_076970), as in step 4 of module M00001.
Step 8: D-Fructose 1,6-bisphosphate <=> D-Fructose 6-phosphate. D-Fructose 1,6-bisphosphate + H2O <=> D-Fructose 6-phosphate + Orthophosphate (R00762, EC 3.1.3.11). Catalysed by fructose-1,6-bisphosphatase I: NFIA_105220.

Heme biosynthesis, animals and fungi, glycine => heme (module M00868, complete in this genome)
Step 1: Glycine <=> 5-Aminolevulinate. Succinyl-CoA + Glycine <=> 5-Aminolevulinate + CoA + CO2 (R00830, EC 2.3.1.37). Catalysed by 5-aminolevulinate synthase: NFIA_036860.
Step 2: 5-Aminolevulinate <=> Porphobilinogen. 2 5-Aminolevulinate <=> Porphobilinogen + 2 H2O (R00036, EC 4.2.1.24). Catalysed by porphobilinogen synthase: NFIA_016960.
Step 3: Porphobilinogen <=> Hydroxymethylbilane. 4 Porphobilinogen + H2O <=> Hydroxymethylbilane + 4 Ammonia (R00084, EC 2.5.1.61). Catalysed by hydroxymethylbilane synthase: NFIA_064210, NFIA_075520, NFIA_083770.
Step 4: Hydroxymethylbilane <=> Uroporphyrinogen III. Hydroxymethylbilane <=> Uroporphyrinogen III + H2O (R03165, EC 4.2.1.75). Catalysed by uroporphyrinogen-III synthase: NFIA_058760.
Step 5: Uroporphyrinogen III <=> Coproporphyrinogen III. Uroporphyrinogen III <=> Coproporphyrinogen III + 4 CO2 (R03197, EC 4.1.1.37). Catalysed by uroporphyrinogen decarboxylase: NFIA_019680.
Step 6: Coproporphyrinogen III <=> Protoporphyrinogen IX. Coproporphyrinogen III + Oxygen <=> Protoporphyrinogen IX + 2 CO2 + 2 H2O (R03220, EC 1.3.3.3). Catalysed by coproporphyrinogen III oxidase: NFIA_017270.
Step 7: Protoporphyrinogen IX <=> Protoporphyrin. Protoporphyrinogen IX + 3 Oxygen <=> Protoporphyrin + 3 Hydrogen peroxide (R03222, EC 1.3.3.4). Catalysed by protoporphyrinogen/coproporphyrinogen III oxidase: NFIA_054090.
Step 8: Protoporphyrin <=> Heme. Protoporphyrin + Fe2+ <=> Heme + 2 H+ (R00310, EC 4.98.1.1). Catalysed by protoporphyrin/coproporphyrin ferrochelatase: NFIA_079520.

Adenine ribonucleotide degradation, AMP => Urate (module M00958, complete in this genome)
Step 1: AMP <=> IMP. AMP + H2O <=> IMP + Ammonia (R00181, EC 3.5.4.6). Catalysed by AMP deaminase: NFIA_096550.
Step 2: IMP <=> Inosine. IMP + H2O <=> Inosine + Orthophosphate (R01126, EC 3.1.3.99, 3.1.3.-). Catalysed by IMP and pyridine-specific 5'-nucleotidase: NFIA_044530.
Step 3: From the substrate of step 1: AMP <=> Adenosine. Reaction R00183. No gene is listed for this step.
Step 4: Adenosine <=> Inosine. Adenosine + H2O <=> Inosine + Ammonia (R01560, EC 3.5.4.4). Catalysed by adenosine deaminase CECR1: NFIA_059100, NFIA_061990.
Step 5: Inosine <=> Hypoxanthine. Inosine + Orthophosphate <=> Hypoxanthine + alpha-D-Ribose 1-phosphate (R01863, EC 2.4.2.1). Catalysed by purine-nucleoside phosphorylase: NFIA_051890.
Step 6: Hypoxanthine <=> Xanthine. Hypoxanthine + NAD+ + H2O <=> Xanthine + NADH + H+ (R01768, EC 1.17.1.4). Catalysed by xanthine dehydrogenase/oxidase: NFIA_094210, NFIA_105140. Alternatively: Hypoxanthine + Oxygen + H2O <=> Xanthine + Hydrogen peroxide (R01769, EC 1.17.3.2). Catalysed by xanthine dehydrogenase/oxidase: NFIA_094210, NFIA_105140.
Step 7: Xanthine <=> Urate. Xanthine + NAD+ + H2O <=> Urate + NADH + H+ (R02103, EC 1.17.1.4). Catalysed by xanthine dehydrogenase/oxidase: NFIA_094210, NFIA_105140. Alternatively: Xanthine + H2O + Oxygen <=> Urate + Hydrogen peroxide (R02107, EC 1.17.3.2). Catalysed by xanthine dehydrogenase/oxidase: NFIA_094210, NFIA_105140.

Shikimate pathway, phosphoenolpyruvate + erythrose-4P => chorismate (module M00022, complete in this genome)
Step 1: Phosphoenolpyruvate + D-Erythrose 4-phosphate <=> 2-Dehydro-3-deoxy-D-arabino-heptonate 7-phosphate. Phosphoenolpyruvate + D-Erythrose 4-phosphate + H2O <=> 2-Dehydro-3-deoxy-D-arabino-heptonate 7-phosphate + Orthophosphate (R01826, EC 2.5.1.54). Catalysed by 3-deoxy-7-phosphoheptulonate synthase: NFIA_014260, NFIA_022540, NFIA_025030, NFIA_043700, NFIA_107400.
Step 2: 2-Dehydro-3-deoxy-D-arabino-heptonate 7-phosphate <=> 3-Dehydroquinate. 2-Dehydro-3-deoxy-D-arabino-heptonate 7-phosphate <=> 3-Dehydroquinate + Orthophosphate (R03083, EC 4.2.3.4). Catalysed by pentafunctional AROM polypeptide: NFIA_011760.
Step 3: 3-Dehydroquinate <=> 3-Dehydroshikimate. 3-Dehydroquinate <=> 3-Dehydroshikimate + H2O (R03084, EC 4.2.1.10). Catalysed by 3-dehydroquinate dehydratase I: NFIA_109720; 3-dehydroquinate dehydratase II: NFIA_013930, NFIA_062420; pentafunctional AROM polypeptide: NFIA_011760.
Step 4: 3-Dehydroshikimate <=> Shikimate. Shikimate + NADP+ <=> 3-Dehydroshikimate + NADPH + H+ (R02413, EC 1.1.1.25). Catalysed by pentafunctional AROM polypeptide: NFIA_011760.
Step 5: Shikimate <=> Shikimate 3-phosphate. ATP + Shikimate <=> ADP + Shikimate 3-phosphate (R02412, EC 2.7.1.71). Catalysed by pentafunctional AROM polypeptide: NFIA_011760.
Step 6: Shikimate 3-phosphate <=> 5-O-(1-Carboxyvinyl)-3-phosphoshikimate. Phosphoenolpyruvate + Shikimate 3-phosphate <=> Orthophosphate + 5-O-(1-Carboxyvinyl)-3-phosphoshikimate (R03460, EC 2.5.1.19). Catalysed by pentafunctional AROM polypeptide: NFIA_011760.
Step 7: 5-O-(1-Carboxyvinyl)-3-phosphoshikimate <=> Chorismate. 5-O-(1-Carboxyvinyl)-3-phosphoshikimate <=> Chorismate + Orthophosphate (R01714, EC 4.2.3.5). Catalysed by chorismate synthase: NFIA_017750.

Ubiquinone biosynthesis, eukaryotes, 4-hydroxybenzoate + polyprenyl-PP => ubiquinone (module M00128, complete in this genome)
Step 1: 4-Hydroxybenzoate + all-trans-Polyprenyl diphosphate <=> 4-Hydroxy-3-polyprenylbenzoate. all-trans-Polyprenyl diphosphate + 4-Hydroxybenzoate <=> 4-Hydroxy-3-polyprenylbenzoate + Diphosphate (R05000, EC 2.5.1.39). Catalysed by 4-hydroxybenzoate polyprenyltransferase: NFIA_052910, NFIA_110180.
Step 2: 4-Hydroxy-3-polyprenylbenzoate <=> 3,4-Dihydroxy-5-polyprenylbenzoate. 4-Hydroxy-3-polyprenylbenzoate + 2 Reduced [2Fe-2S] ferredoxin + Oxygen + 2 H+ <=> 3,4-Dihydroxy-5-polyprenylbenzoate + 2 Oxidized [2Fe-2S] ferredoxin + H2O (R08770, EC 1.14.15.45). Catalysed by 4-hydroxy-3-polyprenylbenzoate 5-hydroxylase / 2-methoxy-6-polyprenylphenol 4-hydroxylase: NFIA_103410.
Step 3: 3,4-Dihydroxy-5-polyprenylbenzoate <=> 3-Methoxy-4-hydroxy-5-polyprenylbenzoate. 3,4-Dihydroxy-5-polyprenylbenzoate + S-Adenosyl-L-methionine <=> 3-Methoxy-4-hydroxy-5-polyprenylbenzoate + S-Adenosyl-L-homocysteine (R08771, EC 2.1.1.114). Catalysed by polyprenyldihydroxybenzoate methyltransferase / 3-demethylubiquinol 3-O-methyltransferase: NFIA_105700.
Step 4: 3-Methoxy-4-hydroxy-5-polyprenylbenzoate <=> 2-Polyprenyl-6-methoxyphenol. 3-Methoxy-4-hydroxy-5-polyprenylbenzoate <=> 2-Polyprenyl-6-methoxyphenol + CO2 (R08772, EC 4.1.1.130). Catalysed by 4-hydroxy-3-methoxy-5-polyprenylbenzoate decarboxylase: NFIA_070860.
Step 5: 2-Polyprenyl-6-methoxyphenol <=> 2-Methoxy-6-all-trans-polyprenyl-1,4-benzoquinol. 2-Polyprenyl-6-methoxyphenol + 2 Reduced [2Fe-2S] ferredoxin + Oxygen + 2 H+ <=> 2-Methoxy-6-all-trans-polyprenyl-1,4-benzoquinol + 2 Oxidized [2Fe-2S] ferredoxin + H2O (R13426, EC 1.14.15.46). Catalysed by 4-hydroxy-3-polyprenylbenzoate 5-hydroxylase / 2-methoxy-6-polyprenylphenol 4-hydroxylase: NFIA_103410.
Step 6: 2-Methoxy-6-all-trans-polyprenyl-1,4-benzoquinol <=> 5-Methoxy-2-methyl-3-(all-trans-polyprenyl)benzene-1,4-diol. S-Adenosyl-L-methionine + 2-Methoxy-6-all-trans-polyprenyl-1,4-benzoquinol <=> S-Adenosyl-L-homocysteine + 5-Methoxy-2-methyl-3-(all-trans-polyprenyl)benzene-1,4-diol (R09737, EC 2.1.1.201). Catalysed by 2-methoxy-6-polyprenyl-1,4-benzoquinol methylase: NFIA_054500.
Step 7: 5-Methoxy-2-methyl-3-(all-trans-polyprenyl)benzene-1,4-diol => 2-Polyprenyl-3-methyl-6-methoxy-1,4-benzoquinone. Reaction R13456. No gene is listed for this step.
Step 8: 2-Polyprenyl-3-methyl-6-methoxy-1,4-benzoquinone <=> 2-Polyprenyl-3-methyl-5-hydroxy-6-methoxy-1,4-benzoquinone. 2-Polyprenyl-3-methyl-6-methoxy-1,4-benzoquinone + NADH + Oxygen <=> 2-Polyprenyl-3-methyl-5-hydroxy-6-methoxy-1,4-benzoquinone + NAD+ + H2O (R13408, EC 1.14.13.253). Catalysed by 3-demethoxyubiquinone 3-hydroxylase (NADH): NFIA_034260.
Step 9: 2-Polyprenyl-3-methyl-5-hydroxy-6-methoxy-1,4-benzoquinone <=> Ubiquinone. 2-Polyprenyl-3-methyl-5-hydroxy-6-methoxy-1,4-benzoquinone + S-Adenosyl-L-methionine <=> Ubiquinone + S-Adenosyl-L-homocysteine (R08781, EC 2.1.1.64). Catalysed by polyprenyldihydroxybenzoate methyltransferase / 3-demethylubiquinol 3-O-methyltransferase: NFIA_105700.

C5 isoprenoid biosynthesis, mevalonate pathway (module M00095, complete in this genome)
Step 1: Acetyl-CoA <=> Acetoacetyl-CoA. 2 Acetyl-CoA <=> CoA + Acetoacetyl-CoA (R00238, EC 2.3.1.16, 2.3.1.9). Catalysed by acetyl-CoA C-acetyltransferase: NFIA_060080, NFIA_096700; acetyl-CoA acyltransferase 1: NFIA_012900, NFIA_025050, NFIA_086620, NFIA_104910.
Step 2: Acetoacetyl-CoA + Acetyl-CoA <=> (S)-3-Hydroxy-3-methylglutaryl-CoA. (S)-3-Hydroxy-3-methylglutaryl-CoA + CoA <=> Acetyl-CoA + H2O + Acetoacetyl-CoA (R01978, EC 2.3.3.10). Catalysed by hydroxymethylglutaryl-CoA synthase: NFIA_066630, NFIA_100020.
Step 3: (S)-3-Hydroxy-3-methylglutaryl-CoA <=> (R)-Mevalonate. (R)-Mevalonate + CoA + 2 NADP+ <=> (S)-3-Hydroxy-3-methylglutaryl-CoA + 2 NADPH + 2 H+ (R02082, EC 1.1.1.34). Catalysed by hydroxymethylglutaryl-CoA reductase (NADPH): NFIA_009850, NFIA_014400, NFIA_036050.
Step 4: (R)-Mevalonate <=> (R)-5-Phosphomevalonate. ATP + (R)-Mevalonate <=> ADP + (R)-5-Phosphomevalonate (R02245, EC 2.7.1.36). Catalysed by mevalonate kinase: NFIA_108390.
Step 5: (R)-5-Phosphomevalonate <=> (R)-5-Diphosphomevalonate. ATP + (R)-5-Phosphomevalonate <=> ADP + (R)-5-Diphosphomevalonate (R03245, EC 2.7.4.2). Catalysed by phosphomevalonate kinase: NFIA_076530.
Step 6: (R)-5-Diphosphomevalonate <=> Isopentenyl diphosphate. ATP + (R)-5-Diphosphomevalonate <=> ADP + Orthophosphate + Isopentenyl diphosphate + CO2 (R01121, EC 4.1.1.33). Catalysed by diphosphomevalonate decarboxylase: NFIA_109090.
Step 7: Isopentenyl diphosphate <=> Dimethylallyl diphosphate (R01123, EC 5.3.3.2). Catalysed by isopentenyl-diphosphate Delta-isomerase: NFIA_056850.

Tryptophan biosynthesis, chorismate => tryptophan (module M00023, complete in this genome)
Step 1: Chorismate <=> Anthranilate. Chorismate + Ammonia <=> Anthranilate + Pyruvate + H2O (R00985, EC 4.1.3.27). Catalysed by anthranilate synthase component I: NFIA_058540; anthranilate synthase / indole-3-glycerol phosphate synthase / phosphoribosylanthranilate isomerase: NFIA_012430. Alternatively: Chorismate + L-Glutamine <=> Anthranilate + Pyruvate + L-Glutamate (R00986, EC 4.1.3.27). Catalysed by anthranilate synthase component I: NFIA_058540; anthranilate synthase / indole-3-glycerol phosphate synthase / phosphoribosylanthranilate isomerase: NFIA_012430.
Step 2: Anthranilate <=> N-(5-Phospho-D-ribosyl)anthranilate. N-(5-Phospho-D-ribosyl)anthranilate + Diphosphate <=> Anthranilate + 5-Phospho-alpha-D-ribose 1-diphosphate (R01073, EC 2.4.2.18). Catalysed by anthranilate phosphoribosyltransferase: NFIA_104260.
Step 3: N-(5-Phospho-D-ribosyl)anthranilate <=> 1-(2-Carboxyphenylamino)-1-deoxy-D-ribulose 5-phosphate (R03509, EC 5.3.1.24). Catalysed by anthranilate synthase / indole-3-glycerol phosphate synthase / phosphoribosylanthranilate isomerase: NFIA_012430.
Step 4: 1-(2-Carboxyphenylamino)-1-deoxy-D-ribulose 5-phosphate <=> Indoleglycerol phosphate. 1-(2-Carboxyphenylamino)-1-deoxy-D-ribulose 5-phosphate <=> Indoleglycerol phosphate + CO2 + H2O (R03508, EC 4.1.1.48). Catalysed by anthranilate synthase / indole-3-glycerol phosphate synthase / phosphoribosylanthranilate isomerase: NFIA_012430.
Step 5: Indoleglycerol phosphate <=> L-Tryptophan. L-Serine + Indoleglycerol phosphate <=> L-Tryptophan + D-Glyceraldehyde 3-phosphate + H2O (R02722, EC 4.2.1.20). Catalysed by tryptophan synthase: NFIA_049580, NFIA_059480, NFIA_088420; tryptophan synthase beta chain: NFIA_055160.

Ornithine biosynthesis, glutamate => ornithine (module M00028, complete in this genome)
Step 1: L-Glutamate <=> N-Acetyl-L-glutamate. Acetyl-CoA + L-Glutamate <=> CoA + N-Acetyl-L-glutamate (R00259, EC 2.3.1.1). Catalysed by amino-acid N-acetyltransferase: NFIA_086740; glutamate N-acetyltransferase / amino-acid N-acetyltransferase: NFIA_079180.
Step 2: N-Acetyl-L-glutamate <=> N-Acetyl-L-glutamate 5-phosphate. ATP + N-Acetyl-L-glutamate <=> ADP + N-Acetyl-L-glutamate 5-phosphate (R02649, EC 2.7.2.8). Catalysed by N-acetyl-gamma-glutamyl-phosphate reductase / acetylglutamate kinase: NFIA_049240.
Step 3: N-Acetyl-L-glutamate 5-phosphate <=> N-Acetyl-L-glutamate 5-semialdehyde. N-Acetyl-L-glutamate 5-semialdehyde + Orthophosphate + NADP+ <=> N-Acetyl-L-glutamate 5-phosphate + NADPH + H+ (R03443, EC 1.2.1.38). Catalysed by N-acetyl-gamma-glutamyl-phosphate reductase / acetylglutamate kinase: NFIA_049240.
Step 4: N-Acetyl-L-glutamate 5-semialdehyde <=> N-Acetylornithine. N-Acetylornithine + 2-Oxoglutarate <=> N-Acetyl-L-glutamate 5-semialdehyde + L-Glutamate (R02283, EC 2.6.1.11). Catalysed by acetylornithine aminotransferase: NFIA_087610.
Step 5: N-Acetylornithine <=> L-Ornithine. N-Acetylornithine + H2O <=> Acetate + L-Ornithine (R00669, EC 3.5.1.16). Catalysed by acetylornithine deacetylase: NFIA_052450. Alternatively: N-Acetylornithine + L-Glutamate <=> L-Ornithine + N-Acetyl-L-glutamate (R02282, EC 2.3.1.35). Catalysed by glutamate N-acetyltransferase / amino-acid N-acetyltransferase: NFIA_079180.
